Streptomycin biosynthesis in Acinetobacter lwoffii
Subsystem of 28090.0 (lanl/friendlyNets), a genome-scale metabolic model of Acinetobacter lwoffii. It holds 5 reactions and 2 genes.
The model file names no subsystems; reactions are grouped by the subsystem or pathway that their identifiers have in BiGG, VMH, KEGG or MetaCyc, so a group may be only a fragment of its pathway.

1. dTTP:alpha-D-glucose-1-phosphate thymidylyltransferase, EC 2.7.7.24
   Glucose-1-phosphate + TTP → dTDPglucose + PPi  (cytosol)
   Genes: QKU21273.1

2. dTDPglucose 4,6-hydro-lyase, EC 4.2.1.46
   dTDPglucose → H2O + dTDP-4-oxo-6-deoxy-D-glucose  (cytosol)

3. dTDP-4-dehydro-6-deoxy-D-glucose 3,5-epimerase, EC 5.1.3.13
   dTDP-4-oxo-6-deoxy-D-glucose → dTDP-4-oxo-L-rhamnose  (cytosol)

4. dTDP-6-deoxy-L-mannose:NADP+ 4-oxidoreductase, EC 1.1.1.133
   NADPH + H+ + dTDP-4-oxo-L-rhamnose → NADP + dTDP-rhamnose  (cytosol)

5. 1D-myo-Inositol 3-phosphate phosphohydrolase, EC 3.1.3.25
   Inositol 3-phosphate + H2O → Phosphate + L-Inositol  (cytosol)
   Genes: QKU20553.1